EMBL GEMs Blautia hansenii DSM 20583: Valine, leucine, and isoleucine metabolism
Organism: Blautia hansenii DSM 20583
15 reactions and 10 genes.
The model file names no subsystems; reactions are grouped by the subsystem or pathway that their identifiers have in BiGG, VMH, KEGG or MetaCyc, so a group may be only a fragment of its pathway.

reaction | equation | compartment | EC | gene rule | PMID
Acetolactate synthase | H+ + 2 Pyruvate -> (S)-2-Acetolactate + CO2 | cytosol | 2.2.1.6 | ilvB [WP_003020865_1] or (ilvB [WP_003020865_1] and ilvN [WP_009247284_1]) | -
Ketol-acid reductoisomerase (2,3-dihydroxy-3-methylbutanoate) | (R)-2,3-Dihydroxy-3-methylbutanoate + Nicotinamide adenine dinucleotide phosphate <-> (S)-2-Acetolactate + H+ + Nicotinamide adenine dinucleotide phosphate - reduced | cytosol | 1.1.1.86 | ilvC [WP_004222468_1] | -
Dihydroxy-acid dehydratase (2,3-dihydroxy-3-methylbutanoate) | (R)-2,3-Dihydroxy-3-methylbutanoate -> 3-Methyl-2-oxobutanoate + H2O | cytosol | 4.2.1.9 | ilvD [WP_003020864_1] | -
2-isopropylmalate synthase | 3-Methyl-2-oxobutanoate + Acetyl-CoA + H2O -> 3-Carboxy-3-hydroxy-4-methylpentanoate + Coenzyme A + H+ | cytosol | 2.3.3.13 | CGC63_RS06285 [WP_004222415_1] | -
2-isopropylmalate hydratase | 2-Isopropylmaleate + H2O <-> 3-Carboxy-3-hydroxy-4-methylpentanoate | cytosol | 4.2.1.33 | leuD [WP_004222459_1] and leuC [WP_040351053_1] | -
Valine transaminase | 2-Oxoglutarate + L-Valine <-> 3-Methyl-2-oxobutanoate + L-Glutamate | cytosol | 2.6.1.6 | CGC63_RS12515 [WP_040351204_1] | -
Isoleucine transaminase | 2-Oxoglutarate + L-Isoleucine <-> (S)-3-Methyl-2-oxopentanoate + L-Glutamate | cytosol | 2.6.1.42 | CGC63_RS12515 [WP_040351204_1] | -
Leucine transaminase | 2-Oxoglutarate + L-Leucine <-> 4-Methyl-2-oxopentanoate + L-Glutamate | cytosol | 2.6.1.67 | CGC63_RS12515 [WP_040351204_1] | -
3-isopropylmalate dehydrogenase | 3-Carboxy-2-hydroxy-4-methylpentanoate + Nicotinamide adenine dinucleotide -> 3-Carboxy-4-methyl-2-oxopentanoate + H+ + Nicotinamide adenine dinucleotide - reduced | cytosol | 1.1.1.85 | leuB [WP_003020860_1] | -
2-Oxo-4-methyl-3-carboxypentanoate decarboxylation | 3-Carboxy-4-methyl-2-oxopentanoate + H+ -> 4-Methyl-2-oxopentanoate + CO2 | cytosol | 1.1.1.85 | leuB [WP_003020860_1] (can also be spontaneous) | -
3-isopropylmalate dehydratase | 3-Carboxy-2-hydroxy-4-methylpentanoate <-> 2-Isopropylmaleate + H2O | cytosol | 4.2.1.33 | leuD [WP_004222459_1] and leuC [WP_040351053_1] | -
L-threonine deaminase | L-Threonine -> 2-Oxobutanoate + Ammonium | cytosol | 4.3.1.19 | ilvA [WP_009246121_1] | -
2-aceto-2-hydroxybutanoate synthase | 2-Oxobutanoate + H+ + Pyruvate -> (S)-2-Aceto-2-hydroxybutanoate + CO2 | cytosol | 2.2.1.6 | ilvB [WP_003020865_1] and ilvN [WP_009247284_1] | -
Ketol-acid reductoisomerase (2-Acetolactate) | (S)-2-Aceto-2-hydroxybutanoate + H+ + Nicotinamide adenine dinucleotide phosphate - reduced <-> (R)-2,3-Dihydroxy-3-methylpentanoate + Nicotinamide adenine dinucleotide phosphate | cytosol | 1.1.1.86 | ilvC [WP_004222468_1] | -
Dihydroxy-acid dehydratase (2,3-dihydroxy-3-methylpentanoate) | (R)-2,3-Dihydroxy-3-methylpentanoate -> (S)-3-Methyl-2-oxopentanoate + H2O | cytosol | 4.2.1.9 | ilvD [WP_003020864_1] | -

Genes: ilvB, ilvN, ilvD, CGC63_RS12515, leuB, leuD, leuC, CGC63_RS06285, ilvC, ilvA